Model Exported from COBRA Toolbox (hongzhonglu/yeast_GEM_multi_omics_analysis): Complex alcohol metabolism
Organism: Saccharomyces cerevisiae S288C
15 reactions and 13 genes.

1. 3-methyl-2-oxobutanoate decarboxylase
   3-methyl-2-oxobutanoate + H+ => CO2 + isobutyraldehyde  (cytoplasm)
   Genes: PDC6 or PDC1 or PDC5

2. aldehyde dehydrogenase (isobutyl alcohol, NAD)
   H+ + isobutyraldehyde + NADH => isobutanol + NAD  (cytoplasm)
   Genes: ADH5 or SFA1 or ADH1

3. aldehyde dehydrogenase (isobutyl alcohol, NADP)
   H+ + isobutyraldehyde + NADPH => isobutanol + NADP(+)  (cytoplasm)
   Genes: ADH7 or ADH6

4. 3-methyl-2-oxopentanoate decarboxylase
   (S)-3-methyl-2-oxopentanoate + H+ => 2-methylbutanal + CO2  (cytoplasm)
   Genes: THI3 or PDC6 or PDC1 or PDC5

5. aldehyde dehydrogenase (2-methylbutanol, NAD)
   2-methylbutanal + H+ + NADH => 2-methylbutanol + NAD  (cytoplasm)
   Genes: ADH5 or SFA1 or ADH1

6. aldehyde dehydrogenase (2-methylbutanol, NADP)
   2-methylbutanal + H+ + NADPH => 2-methylbutanol + NADP(+)  (cytoplasm)
   Genes: ADH7 or YPR1 or ADH6

7. 4-methyl-2-oxopentanoate decarboxylase
   4-methyl-2-oxopentanoate + H+ => 3-methylbutanal + CO2  (cytoplasm)
   Genes: THI3
   Note: MetaNetX ID curated (PR #220)

8. aldehyde dehydrogenase (isoamyl alcohol, NAD)
   3-methylbutanal + H+ + NADH => isoamylol + NAD  (cytoplasm)
   Genes: ADH5 or SFA1 or ADH1
   Note: MetaNetX ID curated (PR #220)

9. aldehyde dehydrogenase (isoamyl alcohol, NADP)
   3-methylbutanal + H+ + NADPH => isoamylol + NADP(+)  (cytoplasm)
   Genes: ADH7 or ADH6
   Note: MetaNetX ID curated (PR #220)

10. aldehyde dehydrogenase (2-methylbutanol, NAD)
   2-methylbutanal + H+ + NADH => 2-methylbutanol + NAD  (cytoplasm)
   Genes: ADH4 or ADH3

11. aldehyde dehydrogenase (isoamyl alcohol, NAD)
   3-methylbutanal + H+ + NADH => isoamylol + NAD  (cytoplasm)
   Genes: ADH4 or ADH3
   Note: MetaNetX ID curated (PR #220)

12. aldehyde dehydrogenase (isobutyl alcohol, NAD)
   H+ + isobutyraldehyde + NADH => isobutanol + NAD  (cytoplasm)
   Genes: ADH4 or ADH3

13. ethyl acetate-hydrolyzing esterase
   ethyl acetate + H2O => acetate + ethanol + H+  (cytoplasm)
   Genes: IAH1

14. isoamyl acetate-hydrolyzing esterase
   H2O + isoamyl acetate => acetate + H+ + isoamylol  (cytoplasm)
   Genes: IAH1

15. isobutyl acetate-hydrolyzing esterase
   H2O + isobutyl acetate => acetate + H+ + isobutanol  (cytoplasm)
   Genes: IAH1